Biosynthesis of vancomycin group antibiotics in Shigella dysenteriae serotype 1 (strain Sd197)
Subsystem of Path2Models BMID000000141473, a genome-scale metabolic model of Shigella dysenteriae serotype 1 (strain Sd197). It holds 1 reaction and 2 genes.
The model assigns no subsystems; reactions are grouped by the KEGG pathway of their KEGG reaction, so a group may be only a fragment of its pathway. Arrows are two-way because the pipeline did not curate directions.

1. dTDPglucose 4,6-hydro-lyase (MNXR5009_i), EC 4.2.1.46
   H2O + dTDP-4-dehydro-6-deoxy-alpha-D-glucose <-> dTDP-alpha-D-glucose  (intracellular)
   Genes: SDY_2204 or MetaCyc_GJEW_2200_MONOMER